Fructose and mannose metabolism in Actinobacillus pleuropneumoniae serotype 7 (strain AP76)
Subsystem of Path2Models BMID000000140606, a genome-scale metabolic model of Actinobacillus pleuropneumoniae serotype 7 (strain AP76). It holds 23 reactions and 38 genes.
The model assigns no subsystems; reactions are grouped by the KEGG pathway of their KEGG reaction, so a group may be only a fragment of its pathway. Arrows are two-way because the pipeline did not curate directions.

1. D-fructose-1,6-bisphosphate D-glyceraldehyde-3-phosphate-lyase (glycerone-phosphate-forming) (MNXR2184_i), EC 4.1.2.13
   D-fructofuranose 1,6-bisphosphate(4-) ⇌ D-glyceraldehyde 3-phosphate + glycerone phosphate  (intracellular)
   Genes: APP7_1299 or MetaCyc_GJI0_1325_MONOMER

2. D-glyceraldehyde-3-phosphate aldose-ketose-isomerase (MNXR5115_i), EC 5.3.1.1
   glycerone phosphate ⇌ D-glyceraldehyde 3-phosphate  (intracellular)
   Genes: APP7_2014 or MetaCyc_GJI0_2090_MONOMER

3. D-Fructose 1-phosphate D-glyceraldehyde-3-phosphate-lyase (MNXR2185_i), EC 4.1.2.13
   D-glyceraldehyde + glycerone phosphate ⇌ D-fructofuranose 1-phosphate(2-)  (intracellular)
   Genes: APP7_1299 or MetaCyc_GJI0_1325_MONOMER

4. Protein-N(pai)-phosphohistidine:sugar N(pai)-phosphotransferase (MNXR59461_i), EC 2.7.1.69
   2 H(+) + Protein histidine + D-fructofuranose 1-phosphate(2-) ⇌ beta-D-fructofuranose + Protein N(pi)-phospho-L-histidine  (intracellular)
   Genes: APP7_0348 or APP7_0350

5. Protein-N(pai)-phosphohistidine:sugar N(pai)-phosphotransferase (MNXR35750_i), EC 2.7.1.69
   2 H(+) + Protein histidine + D-sorbitol-6-phosphate ⇌ D-mannitol + Protein N(pi)-phospho-L-histidine  (intracellular)
   Genes: APP7_1692

6. Protein-N(pai)-phosphohistidine:sugar N(pai)-phosphotransferase (MNXR15097_i), EC 2.7.1.69
   2 H(+) + D-mannopyranose 6-phosphate(2-) + Protein histidine ⇌ D-mannopyranose + Protein N(pi)-phospho-L-histidine  (intracellular)
   Genes: APP7_1442 or APP7_1443 or APP7_1444 or APP7_1722 or APP7_1723 or APP7_1724

7. ATP:D-mannose 6-phosphotransferase (MNXR2949_i), EC 2.7.1.1, 2.7.1.7
   H(+) + D-mannopyranose 6-phosphate(2-) + ADP ⇌ D-mannopyranose + ATP  (intracellular)
   Genes: APP7_1442 or APP7_1443 or APP7_1444 or APP7_1722 or APP7_1723 or APP7_1724

8. alpha-D-Glucose aldose-ketose-isomerase (MNXR59201_i), EC 5.3.1.5
   alpha-D-glucose ⇌ beta-D-fructofuranose  (intracellular)
   Genes: APP7_1997

9. ATP:D-fructose 6-phosphotransferase (MNXR35952_i), EC 2.7.1.1, 2.7.1.4
   H(+) + ADP + beta-D-fructofuranose 6-phosphate(2-) ⇌ beta-D-fructofuranose + ATP  (intracellular)
   Genes: APP7_2121 or MetaCyc_GJI0_2199_MONOMER

10. ATP:D-fructose 1-phosphotransferase (MNXR20480_i), EC 2.7.1.3
   H(+) + ADP + D-fructofuranose 1-phosphate(2-) ⇌ beta-D-fructofuranose + ATP  (intracellular)
   Genes: APP7_0348 or APP7_0350

11. ATP:D-fructose-1-phosphate 6-phosphotransferase (MNXR2301_i), EC 2.7.1.56
   H(+) + D-fructofuranose 1,6-bisphosphate(4-) + ADP ⇌ ATP + D-fructofuranose 1-phosphate(2-)  (intracellular)
   Genes: APP7_0349 or MetaCyc_GJI0_360_MONOMER

12. L-Fuculose-1-phosphate lactaldehyde-lyase (MNXR2194_i), EC 4.1.2.17
   (S)-lactaldehyde + glycerone phosphate ⇌ L-fuculose 1-phosphate(2-)  (intracellular)
   Genes: APP7_1748 or MetaCyc_GJI0_1812_MONOMER

13. ATP:L-fuculose 1-phosphotransferase (MNXR2193_i), EC 2.7.1.51
   H(+) + L-fuculose 1-phosphate(2-) + ADP ⇌ L-fuculose + ATP  (intracellular)
   Genes: APP7_1746 or MetaCyc_GJI0_1810_MONOMER

14. L-fucose aldose-ketose-isomerase (MNXR2192_i), EC 5.3.1.25, 5.3.1.3
   L-fuculose ⇌ L-fucose  (intracellular)
   Genes: APP7_1745 or MetaCyc_GJI0_1809_MONOMER

15. ATP:D-fructose-6-phosphate 1-phosphotransferase (MNXR39694_i), EC 2.7.1.11
   H(+) + D-fructofuranose 1,6-bisphosphate(4-) + ADP ⇌ ATP + beta-D-fructofuranose 6-phosphate(2-)  (intracellular)
   Genes: APP7_1182 or APP7_0670 or APP7_1455 or MetaCyc_GJI0_1204_MONOMER

16. D-Fructose-1,6-bisphosphate 1-phosphohydrolase (MNXR39683_i), EC 3.1.3.11
   H2O + D-fructofuranose 1,6-bisphosphate(4-) ⇌ beta-D-fructofuranose 6-phosphate(2-) + phosphate  (intracellular)
   Genes: APP7_0670 or APP7_1455 or APP7_1182 or MetaCyc_GJI0_683_MONOMER or MetaCyc_GJI0_1500_MONOMER

17. D-Mannitol-1-phosphate:NAD+ 5-oxidoreductase (MNXR35749_i), EC 1.1.1.140, 1.1.1.17
   H(+) + NADH(2-) + beta-D-fructofuranose 6-phosphate(2-) ⇌ NAD(+) + D-sorbitol-6-phosphate  (intracellular)
   Genes: APP7_1691

18. D-mannose-6-phosphate aldose-ketose-isomerase (MNXR35641_i), EC 5.3.1.8
   beta-D-fructofuranose 6-phosphate(2-) ⇌ D-mannopyranose 6-phosphate(2-)  (intracellular)
   Genes: APP7_1446 or MetaCyc_GJI0_1491_MONOMER

19. D-mannose 6-phosphate 1,6-phosphomutase (MNXR4351_i), EC 5.4.2.8
   alpha-D-mannose 1-phosphate(2-) ⇌ D-mannopyranose 6-phosphate(2-)  (intracellular)
   Genes: APP7_0636 or APP7_0692 or MetaCyc_GJI0_649_MONOMER or MetaCyc_GJI0_706_MONOMER

20. diphosphate:D-fructose-6-phosphate 1-phosphotransferase (MNXR39690_i), EC 2.7.1.90
   H(+) + D-fructofuranose 1,6-bisphosphate(4-) + phosphate ⇌ diphosphate(3-) + beta-D-fructofuranose 6-phosphate(2-)  (intracellular)
   Genes: APP7_0670 or APP7_1182 or APP7_1455

21. GTP:alpha-D-mannose-1-phosphate guanylyltransferase (MNXR3412_i), EC 2.7.7.13
   H(+) + GTP + alpha-D-mannose 1-phosphate(2-) ⇌ diphosphate(3-) + GDP-alpha-D-mannose  (intracellular)

22. R03234 (MNXR59462_i), EC 1.1.1.-
   H(+) + NADPH + L-sorbose 1-phosphate ⇌ D-glucitol 6-phosphate + NADP(+)  (intracellular)
   Genes: APP7_1949

23. R02438 (MNXR15054_i)
   L-rhamnofuranose ⇌ L-rhamnopyranose  (intracellular)

Genes: APP7_1299, MetaCyc_GJI0_1325_MONOMER, APP7_2014, MetaCyc_GJI0_2090_MONOMER, APP7_1182, APP7_0670, APP7_1455, MetaCyc_GJI0_1204_MONOMER, MetaCyc_GJI0_683_MONOMER, MetaCyc_GJI0_1500_MONOMER, APP7_0348, APP7_0350, APP7_1997, APP7_1692, APP7_1442, APP7_1443, APP7_1444, APP7_1722, APP7_1723, APP7_1724, APP7_2121, MetaCyc_GJI0_2199_MONOMER, APP7_1691, APP7_1446, MetaCyc_GJI0_1491_MONOMER, APP7_0636, APP7_0692, MetaCyc_GJI0_649_MONOMER, MetaCyc_GJI0_706_MONOMER, APP7_0349, MetaCyc_GJI0_360_MONOMER, APP7_1746, MetaCyc_GJI0_1810_MONOMER, APP7_1748, MetaCyc_GJI0_1812_MONOMER, APP7_1949, APP7_1745, MetaCyc_GJI0_1809_MONOMER